1499684.0 (lanl/friendlyNets): Nicotinate and nicotinamide metabolism
Organism: Clostridium jeddahitimonense
15 reactions and 13 genes.
The model file names no subsystems; reactions are grouped by the subsystem or pathway that their identifiers have in BiGG, VMH, KEGG or MetaCyc, so a group may be only a fragment of its pathway.

1. NAD+ phosphohydrolase (rxn00076_c0), EC 3.6.1.22, 3.6.1.9
   H2O + NAD => AMP + 2 H+ + Nicotinamide ribonucleotide  (cytosol)
   Genes: WP_270807631.1

2. Nicotinamide ribonucleotide phosphohydrolase (rxn01670_c0), EC 3.1.3.5
   Nicotinamide ribonucleotide + H2O => N-Ribosylnicotinamide + Phosphate  (cytosol)
   Genes: WP_270706513.1

3. N-Ribosylnicotinamide:orthophosphate ribosyltransferase (rxn01646_c0), EC 2.4.2.1
   Phosphate + N-Ribosylnicotinamide <=> Nicotinamide + H+ + Ribose 1-phosphate  (cytosol)
   Genes: WP_107000027.1 or WP_106999896.1

4. Nicotinate D-ribonucleoside:orthophosphate ribosyltransferase (rxn01647_c0), EC 2.4.2.1
   Phosphate + Nicotinate D-ribonucleoside <=> H+ + Niacin + Ribose 1-phosphate  (cytosol)
   Genes: WP_107000027.1 or WP_106999896.1

5. nicotinic acid mononucleotide pyrophosphorylase (rxn08981_c0), EC 2.4.2.11, 6.3.4.21
   Niacin + H2O + ATP + PRPP => ADP + Phosphate + PPi + H+ + Nicotinate ribonucleotide  (cytosol)
   Genes: WP_106999701.1

6. Nicotinate D-ribonucleotide phosphohydrolase (rxn02400_c0), EC 3.1.3.5
   Nicotinate ribonucleotide + H2O => Nicotinate D-ribonucleoside + Phosphate  (cytosol)
   Genes: WP_270706513.1 or WP_118538547.1

7. Nicotinamide-D-ribonucleotide amidohydrolase (rxn01669_c0), EC 3.5.1.42
   H2O + Nicotinamide ribonucleotide <=> NH3 + Nicotinate ribonucleotide  (cytosol)
   Genes: WP_106999954.1

8. ATP:nicotinamide-nucleotide adenylyltransferase (rxn02155_c0), EC 2.7.7.1, 2.7.7.18
   ATP + Nicotinate ribonucleotide <=> Deamido-NAD + PPi  (cytosol)
   Genes: WP_270807525.1

9. deamido-NAD+:ammonia ligase (AMP-forming) (rxn00138_c0), EC 6.3.1.5, 6.3.5.1
   ATP + NH3 + Deamido-NAD => NAD + PPi + AMP + 2 H+  (cytosol)
   Genes: WP_270807782.1

10. Nicotinate D-ribonucleotide:diphosphate phosphoribosyltransferase (rxn01265_c0), EC 2.4.2.11
   PPi + Nicotinate ribonucleotide <=> PRPP + Niacin  (cytosol)
   Genes: WP_106999701.1

11. Nicotinate-nucleotide:pyrophosphate phosphoribosyltransferase (carboxylating) (rxn02402_c0), EC 2.4.2.19
   H+ + PRPP + Quinolinate => CO2 + PPi + Nicotinate ribonucleotide  (cytosol)
   Genes: WP_117796383.1

12. ATP:nicotinamide-nucleotide adenylyltransferase (rxn00105_c0), EC 2.7.7.1, 2.7.7.18
   ATP + Nicotinamide ribonucleotide => NAD + PPi  (cytosol)
   Genes: WP_270807525.1

13. ATP:NAD+ 2'-phosphotransferase (rxn00077_c0), EC 2.7.1.23
   ATP + NAD => NADP + ADP + H+  (cytosol)
   Genes: WP_117796395.1

14. L-aspartate:oxygen oxidoreductase (rxn00338_c0), EC 1.4.3.16
   O2 + L-Aspartate => H2O2 + H+ + Iminoaspartate  (cytosol)
   Genes: WP_117796382.1

15. glycerone phosphate:iminosuccinate alkyltransferase (cyclizing) (rxn02988_c0), EC 2.5.1.72
   Glycerone-phosphate + Iminoaspartate => Quinolinate + 2 H2O + Phosphate  (cytosol)
   Genes: WP_270807780.1

Genes: WP_270807780.1, WP_270706513.1, WP_118538547.1, WP_106999954.1, WP_117796383.1, WP_270807525.1, WP_107000027.1, WP_106999896.1, WP_106999701.1, WP_270807631.1, WP_117796395.1, WP_117796382.1, WP_270807782.1